A KEGG organism pathway
Organism: Micromonospora profundi (Prokaryotes > Bacteria > Actinomycetota > Micromonospora)
The steps and any description are KEGG's general ones. This genome's genes are matched to them by orthology.
Only part of this genome's gene assignments is listed here. (part 7 of 9)

Further reactions:
* (S)-Methylmalonate semialdehyde <=> L-3-Aminoisobutanoate. L-3-Aminoisobutanoate + 2-Oxoglutarate <=> (S)-Methylmalonate semialdehyde + L-Glutamate (R04188, EC 2.6.1.22). Catalysed by 4-aminobutyrate aminotransferase / (S)-3-amino-2-methylpropionate transaminase / 5-aminovalerate transaminase: gabT.
* 2-Methylpropanoyl-CoA <=> [Dihydrolipoyllysine-residue (2-methylpropanoyl)transferase] S-(2-methylpropanoyl)dihydrolipoyllysine. 2-Methylpropanoyl-CoA + Enzyme N6-(dihydrolipoyl)lysine <=> CoA + [Dihydrolipoyllysine-residue (2-methylpropanoyl)transferase] S-(2-methylpropanoyl)dihydrolipoyllysine (R02662, EC 2.3.1.168). Catalysed by 2-oxoisovalerate dehydrogenase E2 component (dihydrolipoyl transacylase): Q3V37_06400, Q3V37_12510, Q3V37_22665.
* Phenylpyruvate <=> 2-Hydroxyphenylacetate. Phenylpyruvate + Oxygen <=> 2-Hydroxyphenylacetate + CO2 (R01372, EC 1.13.11.27). Catalysed by 4-hydroxyphenylpyruvate dioxygenase: hppD.
* 2-Phenylacetamide <=> Phenylacetic acid. 2-Phenylacetamide + H2O <=> Phenylacetic acid + Ammonia (R02540, EC 3.5.1.4). Catalysed by amidase: Q3V37_02405, Q3V37_13180.
* Maleylpyruvate <=> 3-Fumarylpyruvate (R03868, EC 5.2.1.4). Catalysed by maleylpyruvate isomerase: Q3V37_16535.
* L-Phenylalanine <=> 2-Phenylacetamide. L-Phenylalanine + Oxygen <=> 2-Phenylacetamide + CO2 (R00698, EC 1.11.1.21). Catalysed by catalase-peroxidase: katG (Q3V37_24845).
* L-Phenylalanine <=> Phenethylamine. L-Phenylalanine <=> Phenethylamine + CO2 (R00699, EC 4.1.1.28). Catalysed by aromatic-L-amino-acid/L-tryptophan decarboxylase: Q3V37_16315.
* 4-Hydroxyphenylacetate <=> 3,4-Dihydroxyphenylacetate. 4-Hydroxyphenylacetate + Oxygen + NADH + H+ <=> 3,4-Dihydroxyphenylacetate + NAD+ + H2O (R02698, EC 1.14.14.9). Catalysed by 4-hydroxyphenylacetate 3-monooxygenase: Q3V37_18360; 4-hydroxyphenylacetate 3-hydroxylase, reductase component: Q3V37_22060.
* Mandelonitrile <=> Prunasin. Prunasin + H2O <=> Mandelonitrile + D-Glucose (R02558, EC 3.2.1.21). Catalysed by beta-glucosidase: Q3V37_00905; beta-glucosidase: Q3V37_09565, Q3V37_14520, Q3V37_17120, Q3V37_17290, Q3V37_29805.
* Prunasin <=> Amygdalin. Prunasin + D-Glucose <=> Amygdalin + H2O (R02985, EC 3.2.1.21). Catalysed by beta-glucosidase: Q3V37_00905; beta-glucosidase: Q3V37_09565, Q3V37_14520, Q3V37_17120, Q3V37_17290, Q3V37_29805.
* Quercetin <=> Isoquercitrin. Isoquercitrin + H2O <=> Quercetin + beta-D-Glucose (R13065, EC 3.2.1.21). Catalysed by beta-glucosidase: Q3V37_00905; beta-glucosidase: Q3V37_09565, Q3V37_14520, Q3V37_17120, Q3V37_17290, Q3V37_29805.
* 4-Coumaryl alcohol <=> p-Hydroxyphenyl lignin (R04007, EC 1.11.1.21). Catalysed by catalase-peroxidase: katG.
* Coniferyl alcohol <=> Guaiacyl lignin (R02596, EC 1.11.1.21). Catalysed by catalase-peroxidase: katG.
* Sinapyl alcohol <=> Syringyl lignin (R03919, EC 1.11.1.21). Catalysed by catalase-peroxidase: katG.
* Itaconate <=> Itaconyl-CoA. ATP + Itaconate + CoA <=> ADP + Orthophosphate + Itaconyl-CoA (R02404, EC 6.2.1.5). Catalysed by succinyl-CoA synthetase alpha subunit: sucD; succinyl-CoA synthetase beta subunit: sucC.
* 2-Aminomuconate <=> gamma-Oxalocrotonate. 2-Aminomuconate + H2O <=> gamma-Oxalocrotonate + Ammonia (R03887, EC 3.5.99.5). Catalysed by 2-aminomuconate deaminase: Q3V37_13165.
* D-Fructose 6-phosphate <=> D-Fructose 1,6-bisphosphate. Diphosphate + D-Fructose 6-phosphate <=> Orthophosphate + D-Fructose 1,6-bisphosphate (R00764, EC 2.7.1.90). Catalysed by ATP-dependent phosphofructokinase / diphosphate-dependent phosphofructokinase: Q3V37_15680.
* D-Ribulose 5-phosphate <=> D-Ribitol 5-phosphate. D-Ribitol 5-phosphate + NADP+ <=> D-Ribulose 5-phosphate + NADPH + H+ (R01525, EC 1.1.1.405). Catalysed by ribitol-5-phosphate 2-dehydrogenase (NADP+) / D-ribitol-5-phosphate cytidylyltransferase: Q3V37_28040.
* D-Ribulose 5-phosphate <=> D-Ribulose. ATP + D-Ribulose <=> ADP + D-Ribulose 5-phosphate (R01526, EC 2.7.1.16). Catalysed by L-ribulokinase: araB (Q3V37_28545).
* GTP <=> Guanosine 3'-diphosphate 5'-triphosphate. ATP + GTP <=> AMP + Guanosine 3'-diphosphate 5'-triphosphate (R00429, EC 2.7.6.5). Catalysed by GTP diphosphokinase / guanosine-3',5'-bis(diphosphate) 3'-diphosphatase: Q3V37_15545, Q3V37_26880.
* Guanosine 3'-diphosphate 5'-triphosphate <=> Guanosine 3',5'-bis(diphosphate). Guanosine 3'-diphosphate 5'-triphosphate + H2O <=> Guanosine 3',5'-bis(diphosphate) + Orthophosphate (R03409, EC 3.6.1.11, 3.6.1.40). Catalysed by exopolyphosphatase / guanosine-5'-triphosphate,3'-diphosphate pyrophosphatase: Q3V37_02545, Q3V37_09670.
* Guanosine 3',5'-bis(diphosphate) <=> GDP. Guanosine 3',5'-bis(diphosphate) + H2O <=> GDP + Diphosphate (R00336, EC 3.1.7.2). Catalysed by GTP diphosphokinase / guanosine-3',5'-bis(diphosphate) 3'-diphosphatase: Q3V37_15545, Q3V37_26880.
* GDP <=> GTP. GTP + Pyruvate <=> GDP + Phosphoenolpyruvate (R00430, EC 2.7.1.40). Catalysed by pyruvate kinase: pyk.
* Guanine <=> GMP. GMP + Diphosphate <=> Guanine + 5-Phospho-alpha-D-ribose 1-diphosphate (R01229, EC 2.4.2.8). Catalysed by hypoxanthine phosphoribosyltransferase: hpt (Q3V37_08540).
* Xanthine <=> Xanthosine 5'-phosphate. Xanthosine 5'-phosphate + Diphosphate <=> Xanthine + 5-Phospho-alpha-D-ribose 1-diphosphate (R02142, EC 2.4.2.8). Catalysed by hypoxanthine phosphoribosyltransferase: hpt.
* Xanthosine 5'-phosphate <=> Xanthosine. Xanthosine 5'-phosphate + H2O <=> Xanthosine + Orthophosphate (R02719, EC 3.1.3.5). Catalysed by 5'-nucleotidase: Q3V37_08320; 5'-nucleotidase: Q3V37_16980; 5'/3'-nucleotidase: Q3V37_14390.
* Xanthosine <=> Xanthine. Xanthosine + Orthophosphate <=> Xanthine + alpha-D-Ribose 1-phosphate (R02297, EC 2.4.2.1). Catalysed by purine-nucleoside phosphorylase: deoD.
* dGTP <=> dGMP. dGTP + H2O <=> dGMP + Diphosphate (R01855, EC 3.6.1.-). Catalysed by XTP/dITP diphosphohydrolase: rdgB (Q3V37_01305).
* dGTP <=> Deoxyguanosine. dGTP + H2O <=> Deoxyguanosine + Triphosphate (R01856, EC 3.1.5.1). Catalysed by dGTPase: Q3V37_13845, dgt (Q3V37_27810).
* Deoxyguanosine <=> dGMP. dGMP + H2O <=> Deoxyguanosine + Orthophosphate (R01968, EC 3.1.3.5). Catalysed by 5'-nucleotidase: Q3V37_08320; 5'-nucleotidase: Q3V37_16980; 5'/3'-nucleotidase: Q3V37_14390.
* Deoxyguanosine <=> Guanine. Deoxyguanosine + Orthophosphate <=> Guanine + 2-Deoxy-D-ribose 1-phosphate (R01969, EC 2.4.2.1). Catalysed by purine-nucleoside phosphorylase: deoD.
* Folinic acid <=> 5,10-Methenyltetrahydrofolate. ATP + Folinic acid + H+ <=> ADP + Orthophosphate + 5,10-Methenyltetrahydrofolate (R02301, EC 6.3.3.2). Catalysed by 5-formyltetrahydrofolate cyclo-ligase: Q3V37_03355.
* Tetrahydrofolate <=> 10-Formyltetrahydrofolate. L-Methionyl-tRNA + 10-Formyltetrahydrofolate <=> Tetrahydrofolate + N-Formylmethionyl-tRNA (R03940, EC 2.1.2.9). Catalysed by methionyl-tRNA formyltransferase: fmt (Q3V37_26560).
* Tetrahydrofolate <=> 5,10-Methenyltetrahydrofolate. 5'-Phosphoribosylglycinamide + 5,10-Methenyltetrahydrofolate + H2O <=> 5'-Phosphoribosyl-N-formylglycinamide + Tetrahydrofolate (R04326, EC 2.1.2.2). Catalysed by phosphoribosylglycinamide formyltransferase 1: purN.
* Methanethiol <=> Hydrogen sulfide. Methanethiol + Oxygen + H2O <=> Hydrogen sulfide + Formaldehyde + Hydrogen peroxide (R01851, EC 1.8.3.4). Catalysed by methanethiol oxidase: Q3V37_23700.
* Thiosulfate <=> Sulfite. Thiosulfate + Cyanide ion <=> Sulfite + Thiocyanate (R01931, EC 2.8.1.1). Catalysed by thiosulfate/3-mercaptopyruvate sulfurtransferase: Q3V37_06810, Q3V37_09380, Q3V37_30300.
* Adenylyl sulfate <=> P1,P4-Bis(5'-adenosyl)tetraphosphate. Adenylyl sulfate + ATP <=> Sulfate + P1,P4-Bis(5'-adenosyl)tetraphosphate (R01618, EC 2.7.7.53). Catalysed by ATP adenylyltransferase: Q3V37_27160.
* AMP <=> Adenosine. ATP + Adenosine <=> ADP + AMP (R00185, EC 2.7.1.20). Catalysed by adenosine kinase: Q3V37_15460.
* Adenosine <=> Adenine. Adenosine + Orthophosphate <=> Adenine + alpha-D-Ribose 1-phosphate (R01561, EC 2.4.2.1). Catalysed by purine-nucleoside phosphorylase: deoD.
* AMP <=> Adenine. AMP + Diphosphate <=> Adenine + 5-Phospho-alpha-D-ribose 1-diphosphate (R00190, EC 2.4.2.7). Catalysed by adenine phosphoribosyltransferase: Q3V37_06470, Q3V37_26885.
* P1,P4-Bis(5'-adenosyl)tetraphosphate <=> ADP. ADP + ATP <=> Orthophosphate + P1,P4-Bis(5'-adenosyl)tetraphosphate (R00126, EC 2.7.7.53). Catalysed by ATP adenylyltransferase: Q3V37_27160.
* 3',5'-Cyclic AMP <=> AMP. 3',5'-Cyclic AMP + H2O <=> AMP (R00191, EC 3.1.4.53). Catalysed by 3',5'-cyclic-AMP phosphodiesterase: Q3V37_24570.
* dATP <=> dADP. dATP + Pyruvate <=> dADP + Phosphoenolpyruvate (R01138, EC 2.7.1.40). Catalysed by pyruvate kinase: pyk.
* dADP <=> dAMP. ATP + dAMP <=> ADP + dADP (R01547, EC 2.7.4.3). Catalysed by adenylate kinase: Q3V37_10470.
* dAMP <=> Deoxyadenosine. dAMP + H2O <=> Deoxyadenosine + Orthophosphate (R02088, EC 3.1.3.5). Catalysed by 5'-nucleotidase: Q3V37_08320; 5'-nucleotidase: Q3V37_16980; 5'/3'-nucleotidase: Q3V37_14390.
* Deoxyadenosine <=> Deoxyinosine. Deoxyadenosine + H2O <=> Deoxyinosine + Ammonia (R02556, EC 3.5.4.4). Catalysed by adenosine deaminase: Q3V37_03060.
* Deoxyadenosine <=> Adenine. Deoxyadenosine + Orthophosphate <=> Adenine + 2-Deoxy-D-ribose 1-phosphate (R02557, EC 2.4.2.1). Catalysed by purine-nucleoside phosphorylase: deoD.
* Methanesulfonic acid <=> Sulfite. Methanesulfonic acid + Reduced FMN + Oxygen <=> FMN + Sulfite + H2O + Formaldehyde (R10206, EC 1.14.14.34, 1.14.14.5). Catalysed by FMN reductase: Q3V37_26370, Q3V37_29175; alkanesulfonate monooxygenase: Q3V37_18220, Q3V37_23680.
* L-Methionine <=> Methanethiol. L-Methionine + H2O <=> Methanethiol + Ammonia + 2-Oxobutanoate (R00654, EC 4.4.1.11). Catalysed by methionine-gamma-lyase: Q3V37_16335.
* Cob(I)yrinate a,c diamide <=> Adenosyl cobyrinate a,c diamide. Cob(I)yrinate a,c diamide + ATP <=> Adenosyl cobyrinate a,c diamide + Triphosphate (R05220, EC 2.5.1.17). Catalysed by cob(I)alamin adenosyltransferase: Q3V37_12305.
* 1-(5'-Phosphoribosyl)-5-amino-4-imidazolecarboxamide <=> 5-Amino-4-imidazolecarboxyamide. 1-(5'-Phosphoribosyl)-5-amino-4-imidazolecarboxamide + Diphosphate <=> 5-Amino-4-imidazolecarboxyamide + 5-Phospho-alpha-D-ribose 1-diphosphate (R04378, EC 2.4.2.7). Catalysed by adenine phosphoribosyltransferase: Q3V37_06470, Q3V37_26885.
* Hypoxanthine <=> Deoxyinosine. Deoxyinosine + Orthophosphate <=> Hypoxanthine + 2-Deoxy-D-ribose 1-phosphate (R02748, EC 2.4.2.1). Catalysed by purine-nucleoside phosphorylase: deoD.
* IMP <=> Hypoxanthine. IMP + Diphosphate <=> Hypoxanthine + 5-Phospho-alpha-D-ribose 1-diphosphate (R01132, EC 2.4.2.8). Catalysed by hypoxanthine phosphoribosyltransferase: hpt.
* IMP <=> GMP. IMP + Ammonia + NADP+ <=> GMP + NADPH + H+ (R01134, EC 1.7.1.7). Catalysed by GMP reductase: Q3V37_02865.
* Dimethylallyl diphosphate <=> tRNA containing 6-isopentenyladenosine. Dimethylallyl diphosphate + tRNA adenine <=> Diphosphate + tRNA containing 6-isopentenyladenosine (R01122, EC 2.5.1.75). Catalysed by tRNA dimethylallyltransferase: miaA (Q3V37_30440).
* 3-Methyl-2-oxobutanoic acid <=> L-Valine. L-Valine + H2O + NAD+ <=> 3-Methyl-2-oxobutanoic acid + Ammonia + NADH + H+ (R01434, EC 1.4.1.23). Catalysed by valine dehydrogenase (NAD+): Q3V37_06015.
* 3-Methyl-2-oxobutanoic acid <=> [Dihydrolipoyllysine-residue (2-methylpropanoyl)transferase] S-(2-methylpropanoyl)dihydrolipoyllysine. 3-Methyl-2-oxobutanoic acid + Enzyme N6-(lipoyl)lysine <=> [Dihydrolipoyllysine-residue (2-methylpropanoyl)transferase] S-(2-methylpropanoyl)dihydrolipoyllysine + CO2 (R01701, EC 1.2.4.4). Catalysed by 2-oxoisovalerate dehydrogenase E1 component subunit alpha: pdhA, Q3V37_12520; 2-oxoisovalerate dehydrogenase E1 component subunit beta: Q3V37_06395, Q3V37_12515, Q3V37_22670; 2-oxoisovalerate dehydrogenase E1 component: Q3V37_14545.
* 2-Oxobutanoate <=> Propanoyl-CoA. 2-Oxobutanoate + CoA <=> Propanoyl-CoA + Formate (R06987, EC 2.3.1.54). Catalysed by formate C-acetyltransferase: pflB.
* 2-Oxobutanoate <=> 2-(alpha-Hydroxypropyl)thiamine diphosphate. 2-Oxobutanoate + Thiamin diphosphate <=> 2-(alpha-Hydroxypropyl)thiamine diphosphate + CO2 (R10996, EC 1.2.4.4). Catalysed by 2-oxoisovalerate dehydrogenase E1 component subunit alpha: pdhA, Q3V37_12520; 2-oxoisovalerate dehydrogenase E1 component subunit beta: Q3V37_06395, Q3V37_12515, Q3V37_22670; 2-oxoisovalerate dehydrogenase E1 component: Q3V37_14545.
* 2-(alpha-Hydroxypropyl)thiamine diphosphate <=> Enzyme N6-(S-propyldihydrolipoyl)lysine. 2-(alpha-Hydroxypropyl)thiamine diphosphate + Enzyme N6-(lipoyl)lysine <=> Enzyme N6-(S-propyldihydrolipoyl)lysine + Thiamin diphosphate (R10997, EC 1.2.4.4). Catalysed by 2-oxoisovalerate dehydrogenase E1 component subunit alpha: pdhA, Q3V37_12520; 2-oxoisovalerate dehydrogenase E1 component subunit beta: Q3V37_06395, Q3V37_12515, Q3V37_22670; 2-oxoisovalerate dehydrogenase E1 component: Q3V37_14545.
* (S)-3-Methyl-2-oxopentanoic acid <=> [Dihydrolipoyllysine-residue (2-methylpropanoyl)transferase] S-(2-methylbutanoyl)dihydrolipoyllysine. (S)-3-Methyl-2-oxopentanoic acid + Enzyme N6-(lipoyl)lysine <=> [Dihydrolipoyllysine-residue (2-methylpropanoyl)transferase] S-(2-methylbutanoyl)dihydrolipoyllysine + CO2 (R04225, EC 1.2.4.4). Catalysed by 2-oxoisovalerate dehydrogenase E1 component subunit alpha: pdhA, Q3V37_12520; 2-oxoisovalerate dehydrogenase E1 component subunit beta: Q3V37_06395, Q3V37_12515, Q3V37_22670; 2-oxoisovalerate dehydrogenase E1 component: Q3V37_14545.
* (S)-2-Methylbutanoyl-CoA <=> [Dihydrolipoyllysine-residue (2-methylpropanoyl)transferase] S-(2-methylbutanoyl)dihydrolipoyllysine. (S)-2-Methylbutanoyl-CoA + Enzyme N6-(dihydrolipoyl)lysine <=> CoA + [Dihydrolipoyllysine-residue (2-methylpropanoyl)transferase] S-(2-methylbutanoyl)dihydrolipoyllysine (R03174, EC 2.3.1.168). Catalysed by 2-oxoisovalerate dehydrogenase E2 component (dihydrolipoyl transacylase): Q3V37_06400, Q3V37_12510, Q3V37_22665.
* alpha-D-Glucose <=> D-Fructose (R00878, EC 5.3.1.5). Catalysed by xylose isomerase: xylA (Q3V37_12655).
* D-Fructose <=> D-Fructose 6-phosphate. ATP + D-Fructose <=> ADP + D-Fructose 6-phosphate (R00760, EC 2.7.1.4). Catalysed by fructokinase: Q3V37_11985, Q3V37_16910.
* D-Fructose 1-phosphate <=> Glycerone phosphate. D-Fructose 1-phosphate <=> Glycerone phosphate + D-Glyceraldehyde (R02568, EC 4.1.2.13). Catalysed by fructose-bisphosphate aldolase, class II: fbaA.
* D-Fructose 1-phosphate <=> D-Fructose 1,6-bisphosphate. ATP + D-Fructose 1-phosphate <=> ADP + D-Fructose 1,6-bisphosphate (R13203, EC 2.7.1.56). Catalysed by 1-phosphofructokinase: Q3V37_14395.
* alpha-D-Glucose <=> beta-D-Glucose (R01602, EC 5.1.3.3). Catalysed by aldose 1-epimerase: Q3V37_04595.
* beta-D-Glucose <=> beta-D-Glucose 6-phosphate. ATP + beta-D-Glucose <=> ADP + beta-D-Glucose 6-phosphate (R01600, EC 2.7.1.2). Catalysed by glucokinase: Q3V37_00375, Q3V37_09090, Q3V37_15620.
* beta-D-Glucose <=> beta-D-Glucose 6-phosphate. Polyphosphate + beta-D-Glucose <=> Polyphosphate + beta-D-Glucose 6-phosphate (R02187, EC 2.7.1.63). Catalysed by polyphosphate glucokinase: Q3V37_09895.
* CMP <=> Cytidine. CMP + H2O <=> Cytidine + Orthophosphate (R00511, EC 3.1.3.5). Catalysed by 5'-nucleotidase: Q3V37_08320; 5'-nucleotidase: Q3V37_16980; 5'/3'-nucleotidase: Q3V37_14390.
* Cytidine <=> Uridine. Cytidine + H2O <=> Uridine + Ammonia (R01878, EC 3.5.4.5). Catalysed by cytidine deaminase: Q3V37_03080, Q3V37_27705.
* Uracil <=> Pseudouridine 5'-phosphate. Uracil + D-Ribose 5-phosphate <=> Pseudouridine 5'-phosphate + H2O (R01055, EC 4.2.1.70). Catalysed by pseudouridylate synthase: Q3V37_30230.
* CMP <=> Cytidine. ATP + Cytidine <=> ADP + CMP (R00513, EC 2.7.1.48). Catalysed by uridine kinase: Q3V37_11270.
* CMP <=> Cytidine. UTP + Cytidine <=> UDP + CMP (R00516). Catalysed by uridine kinase: Q3V37_11270.
* CMP <=> Cytidine. GTP + Cytidine <=> GDP + CMP (R00517, EC 2.7.1.48). Catalysed by uridine kinase: Q3V37_11270.
* CMP <=> Cytidine. dATP + Cytidine <=> dADP + CMP (R01548). Catalysed by uridine kinase: Q3V37_11270.
* CMP <=> Cytidine. dGTP + Cytidine <=> dGDP + CMP (R02091). Catalysed by uridine kinase: Q3V37_11270.
* CMP <=> Cytidine. dCTP + Cytidine <=> dCDP + CMP (R02371). Catalysed by uridine kinase: Q3V37_11270.
* CMP <=> Cytidine. dUTP + Cytidine <=> dUDP + CMP (R02372). Catalysed by uridine kinase: Q3V37_11270.
* CDP <=> CMP. ATP + CMP <=> ADP + CDP (R00512, EC 2.7.4.25). Catalysed by CMP/dCMP kinase: cmk (Q3V37_26170), Q3V37_26580.
* dCTP <=> dUTP. dCTP + H2O <=> dUTP + Ammonia (R02325, EC 3.5.4.13). Catalysed by dCTP deaminase: dcd (Q3V37_06550).
* dUDP <=> dUMP. ATP + dUMP <=> ADP + dUDP (R02098, EC 2.7.4.9). Catalysed by dTMP kinase: tmk, Q3V37_12725.
* L-Lysine <=> (3S)-3,6-Diaminohexanoate (R00461, EC 5.4.3.2). Catalysed by lysine 2,3-aminomutase: Q3V37_21620.
* (3S)-3,6-Diaminohexanoate <=> (3S,5S)-3,5-Diaminohexanoate (R03275, EC 5.4.3.3). Catalysed by beta-lysine 5,6-aminomutase alpha subunit: Q3V37_21635; beta-lysine 5,6-aminomutase beta subunit: Q3V37_21640.
* (3S,5S)-3,5-Diaminohexanoate <=> (S)-5-Amino-3-oxohexanoic acid. (3S,5S)-3,5-Diaminohexanoate + H2O + NAD+ <=> (S)-5-Amino-3-oxohexanoic acid + Ammonia + NADH + H+ (R03349, EC 1.4.1.11). Catalysed by L-erythro-3,5-diaminohexanoate dehydrogenase: Q3V37_21625.
* (S)-5-Amino-3-oxohexanoic acid <=> L-3-Aminobutyryl-CoA. (S)-5-Amino-3-oxohexanoic acid + Acetyl-CoA <=> L-3-Aminobutyryl-CoA + Acetoacetate (R10564, EC 2.3.1.247). Catalysed by 3-keto-5-aminohexanoate cleavage enzyme: Q3V37_09440.
* L-3-Aminobutyryl-CoA <=> Crotonoyl-CoA. L-3-Aminobutyryl-CoA <=> Crotonoyl-CoA + Ammonia (R03030, EC 4.3.1.14). Catalysed by 3-aminobutyryl-CoA ammonia-lyase: Q3V37_21645.
* D-Lysine <=> (2R,5S)-2,5-Diaminohexanoate (R02852, EC 5.4.3.3). Catalysed by beta-lysine 5,6-aminomutase alpha subunit: Q3V37_21635; beta-lysine 5,6-aminomutase beta subunit: Q3V37_21640.
* L-Serine <=> Dehydroalanine. L-Serine <=> Dehydroalanine + H2O (R00590, EC 4.3.1.17). Catalysed by L-serine dehydratase: Q3V37_04565.
* L-Serine <=> L-Cysteine. L-Serine + Hydrogen sulfide <=> L-Cysteine + H2O (R00891, EC 4.2.1.22). Catalysed by cystathionine beta-synthase: Q3V37_02440.
* L-Serine <=> 5,10-Methylenetetrahydromethanopterin. L-Serine + 5,6,7,8-Tetrahydromethanopterin <=> 5,10-Methylenetetrahydromethanopterin + Glycine + H2O (R09099, EC 2.1.2.1). Catalysed by glycine hydroxymethyltransferase: glyA, Q3V37_22730.
* Chitin <=> N-Acetyl-D-glucosamine. Chitin + H2O <=> N-Acetyl-D-glucosamine + Chitin (R01206, EC 3.2.1.14). Catalysed by chitinase: Q3V37_12020, Q3V37_15720, Q3V37_21580, Q3V37_24640.
* Chitosan <=> D-Glucosaminide. Chitosan + H2O <=> D-Glucosaminide + Chitosan (R02833, EC 3.2.1.132). Catalysed by chitosanase: Q3V37_24690.
* Chitin <=> Chitobiose. Chitin + H2O <=> Chitobiose + Chitin (R02334, EC 3.2.1.14). Catalysed by chitinase: Q3V37_12020, Q3V37_15720, Q3V37_21580, Q3V37_24640.
* Chitobiose <=> N-Acetyl-D-glucosamine. Chitobiose + H2O <=> 2 N-Acetyl-D-glucosamine (R00022, EC 3.2.1.52). Catalysed by beta-N-acetylhexosaminidase: Q3V37_00840, Q3V37_14440, Q3V37_27260; hexosaminidase: Q3V37_13830.
* Uroporphyrinogen I <=> Coproporphyrinogen I. Uroporphyrinogen I <=> Coproporphyrinogen I + 4 CO2 (R04972, EC 4.1.1.37). Catalysed by uroporphyrinogen decarboxylase: hemE.
* Protoporphyrin <=> Magnesium protoporphyrin. ATP + Protoporphyrin + Magnesium cation + H2O <=> ADP + Orthophosphate + Magnesium protoporphyrin + 2 H+ (R03877, EC 6.6.1.1). Catalysed by magnesium chelatase subunit I: Q3V37_01880.
* Heme <=> Heme O. Heme + H2O + trans,trans-Farnesyl diphosphate <=> Heme O + Diphosphate (R07411, EC 2.5.1.141). Catalysed by heme o synthase: Q3V37_16640.
* Heme O <=> Heme A. Heme O + H2O + 2 Acceptor <=> Heme A + 2 Reduced acceptor (R07412, EC 1.17.99.9). Catalysed by heme a synthase: Q3V37_16650.
* Heme <=> Biliverdin. Heme + 6 Reduced ferredoxin + 3 Oxygen + 6 H+ <=> Biliverdin + Fe2+ + CO + 6 Oxidized ferredoxin + 3 H2O (R11579, EC 1.14.15.20). Catalysed by heme oxygenase (biliverdin-producing, ferredoxin): Q3V37_24935.
* Hydroxyproline <=> L-1-Pyrroline-3-hydroxy-5-carboxylate. Hydroxyproline + NAD+ <=> L-1-Pyrroline-3-hydroxy-5-carboxylate + NADH + H+ (R03291, EC 1.5.1.2). Catalysed by pyrroline-5-carboxylate reductase: proC.
* Hydroxyproline <=> L-1-Pyrroline-3-hydroxy-5-carboxylate. Hydroxyproline + NADP+ <=> L-1-Pyrroline-3-hydroxy-5-carboxylate + NADPH + H+ (R03293, EC 1.5.1.2). Catalysed by pyrroline-5-carboxylate reductase: proC.
* alpha-D-Ribose 1-phosphate <=> D-Ribose 5-phosphate (R01057, EC 5.4.2.2). Catalysed by phosphoglucomutase: pgm.
* UMP <=> Uridine. UMP + H2O <=> Uridine + Orthophosphate (R00963, EC 3.1.3.5). Catalysed by 5'-nucleotidase: Q3V37_08320; 5'-nucleotidase: Q3V37_16980; 5'/3'-nucleotidase: Q3V37_14390.
* UMP <=> Uracil. UMP + Diphosphate <=> Uracil + 5-Phospho-alpha-D-ribose 1-diphosphate (R00966, EC 2.4.2.9). Catalysed by uracil phosphoribosyltransferase: upp (Q3V37_02965); pyrimidine operon attenuation protein / uracil phosphoribosyltransferase: pyrR (Q3V37_26650).
* UMP <=> Uridine. UTP + Uridine <=> UDP + UMP (R00967). Catalysed by uridine kinase: Q3V37_11270.
* UMP <=> Uridine. GTP + Uridine <=> GDP + UMP (R00968, EC 2.7.1.48). Catalysed by uridine kinase: Q3V37_11270.
* UMP <=> Uridine. ITP + Uridine <=> IDP + UMP (R00970). Catalysed by uridine kinase: Q3V37_11270.
* UMP <=> Uridine. dGTP + Uridine <=> dGDP + UMP (R01880). Catalysed by uridine kinase: Q3V37_11270.
* UMP <=> Uridine. dTTP + Uridine <=> dTDP + UMP (R02097). Catalysed by uridine kinase: Q3V37_11270.
* UMP <=> Uridine. dCTP + Uridine <=> dCDP + UMP (R02327). Catalysed by uridine kinase: Q3V37_11270.
* UMP <=> Uridine. dUTP + Uridine <=> dUDP + UMP (R02332). Catalysed by uridine kinase: Q3V37_11270.
* Riboflavin <=> FMN. FMN + H2O <=> Riboflavin + Orthophosphate (R00548, EC 3.1.3.102). Catalysed by FMN hydrolase / 5-amino-6-(5-phospho-D-ribitylamino)uracil phosphatase: Q3V37_08945.
* Thiamin diphosphate <=> Thiamin monophosphate. Thiamin diphosphate + H2O <=> Thiamin monophosphate + Orthophosphate (R00615, EC 3.6.1.-). Catalysed by ribosome biogenesis GTPase / thiamine phosphate phosphatase: rsgA.
* Thiamin diphosphate <=> Thiamin triphosphate. Thiamin diphosphate + ADP <=> Thiamin triphosphate + AMP (R11319, EC 2.7.4.3). Catalysed by adenylate kinase: Q3V37_10470.
* Inositol 1-phosphate <=> myo-Inositol. Inositol 1-phosphate + H2O <=> myo-Inositol + Orthophosphate (R01185, EC 3.1.3.25). Catalysed by myo-inositol-1(or 4)-monophosphatase: Q3V37_30200.
* myo-Inositol <=> 2,4,6/3,5-Pentahydroxycyclohexanone. myo-Inositol + NAD+ <=> 2,4,6/3,5-Pentahydroxycyclohexanone + NADH + H+ (R01183, EC 1.1.1.18). Catalysed by myo-inositol 2-dehydrogenase / D-chiro-inositol 1-dehydrogenase: Q3V37_20855.
* 1-Phosphatidyl-D-myo-inositol <=> Phosphatidyl-myo-inositol monomannoside. GDP-D-mannose + 1-Phosphatidyl-D-myo-inositol <=> GDP + Phosphatidyl-myo-inositol monomannoside (R12038, EC 2.4.1.345). Catalysed by phosphatidyl-myo-inositol alpha-mannosyltransferase: Q3V37_27130.
* Phosphatidyl-myo-inositol monomannoside <=> Triacylated phosphatidyl-myo-inositol monomannoside. Acyl-CoA + Phosphatidyl-myo-inositol monomannoside <=> CoA + Triacylated phosphatidyl-myo-inositol monomannoside (R12039, EC 2.3.1.265). Catalysed by phosphatidylinositol dimannoside acyltransferase: Q3V37_27135.
* Triacylated phosphatidyl-myo-inositol monomannoside <=> Triacylated phosphatidyl-myo-inositol dimannoside. GDP-D-mannose + Triacylated phosphatidyl-myo-inositol monomannoside <=> GDP + Triacylated phosphatidyl-myo-inositol dimannoside (R12041, EC 2.4.1.346). Catalysed by phosphatidyl-myo-inositol dimannoside synthase: Q3V37_15570.
* Phosphatidyl-myo-inositol monomannoside <=> Phosphatidyl-myo-inositol dimannoside. GDP-D-mannose + Phosphatidyl-myo-inositol monomannoside <=> GDP + Phosphatidyl-myo-inositol dimannoside (R12040, EC 2.4.1.346). Catalysed by phosphatidyl-myo-inositol dimannoside synthase: Q3V37_15570.
* Phosphatidyl-myo-inositol dimannoside <=> Triacylated phosphatidyl-myo-inositol dimannoside. Acyl-CoA + Phosphatidyl-myo-inositol dimannoside <=> CoA + Triacylated phosphatidyl-myo-inositol dimannoside (R12042, EC 2.3.1.265). Catalysed by phosphatidylinositol dimannoside acyltransferase: Q3V37_27135.
* Menaquinone <=> Menaquinol. Menaquinone + H+ + NADH <=> Menaquinol + NAD+ (R02964, EC 1.6.5.2). Catalysed by NAD(P)H dehydrogenase (quinone): wrbA (Q3V37_17265), Q3V37_18690; NAD(P)H dehydrogenase (quinone): Q3V37_19785.
* 4-Hydroxybenzoate <=> 3,4-Dihydroxybenzoate. 4-Hydroxybenzoate + Oxygen + NADPH + H+ <=> 3,4-Dihydroxybenzoate + NADP+ + H2O (R01298, EC 1.14.13.2). Catalysed by p-hydroxybenzoate 3-monooxygenase: pobA (Q3V37_29045).
* 2-Polyprenyl-6-methoxy-1,4-benzoquinone <=> 2-Polyprenyl-3-methyl-6-methoxy-1,4-benzoquinone. 2-Polyprenyl-6-methoxy-1,4-benzoquinone + S-Adenosyl-L-methionine <=> 2-Polyprenyl-3-methyl-6-methoxy-1,4-benzoquinone + S-Adenosyl-L-homocysteine (R08774). Catalysed by demethylmenaquinone methyltransferase / 2-methoxy-6-polyprenyl-1,4-benzoquinol methylase: Q3V37_05240.
* Links Ubiquinol and Ubiquinone. 2 Ubiquinol + Oxygen + 4 H+ <=> 2 Ubiquinone + 2 H2O + 4 H+ (R11325, EC 7.1.1.7). Catalysed by cytochrome bd ubiquinol oxidase subunit I: Q3V37_02995, Q3V37_21895; cytochrome bd ubiquinol oxidase subunit II: Q3V37_03000, cydB (Q3V37_21900).
* meso-2,6-Diaminoheptanedioate <=> UDP-N-acetylmuramoyl-L-alanyl-gamma-D-glutamyl-meso-2,6-diaminopimelate. ATP + UDP-N-acetylmuramoyl-L-alanyl-D-glutamate + meso-2,6-Diaminoheptanedioate <=> ADP + Orthophosphate + UDP-N-acetylmuramoyl-L-alanyl-gamma-D-glutamyl-meso-2,6-diaminopimelate (R02788, EC 6.3.2.13). Catalysed by UDP-N-acetylmuramoyl-L-alanyl-D-glutamate--2,6-diaminopimelate ligase: Q3V37_15905.
* UDP-N-acetylmuramoyl-L-alanyl-gamma-D-glutamyl-meso-2,6-diaminopimelate <=> UDP-N-acetylmuramoyl-L-alanyl-D-glutamyl-6-carboxy-L-lysyl-D-alanyl-D-alanine. ATP + UDP-N-acetylmuramoyl-L-alanyl-gamma-D-glutamyl-meso-2,6-diaminopimelate + D-Alanyl-D-alanine <=> ADP + Orthophosphate + UDP-N-acetylmuramoyl-L-alanyl-D-glutamyl-6-carboxy-L-lysyl-D-alanyl-D-alanine (R04617, EC 6.3.2.10). Catalysed by UDP-N-acetylmuramoyl-tripeptide--D-alanyl-D-alanine ligase: murF (Q3V37_15910).
* UDP-N-acetylmuramoyl-L-alanyl-D-glutamyl-6-carboxy-L-lysyl-D-alanyl-D-alanine <=> Undecaprenyl-diphospho-N-acetylmuramoyl-L-alanyl-D-glutamyl-meso-2,6-diaminopimeloyl-D-alanyl-D-alanine. UDP-N-acetylmuramoyl-L-alanyl-D-glutamyl-6-carboxy-L-lysyl-D-alanyl-D-alanine + di-trans,poly-cis-Undecaprenyl phosphate <=> UMP + Undecaprenyl-diphospho-N-acetylmuramoyl-L-alanyl-D-glutamyl-meso-2,6-diaminopimeloyl-D-alanyl-D-alanine (R05630, EC 2.7.8.13). Catalysed by phospho-N-acetylmuramoyl-pentapeptide-transferase: mraY (Q3V37_15915).
* Undecaprenyl-diphospho-N-acetylmuramoyl-L-alanyl-D-glutamyl-meso-2,6-diaminopimeloyl-D-alanyl-D-alanine <=> Undecaprenyl-diphospho-N-acetylmuramoyl-(N-acetylglucosamine)-L-alanyl-D-glutamyl-meso-2,6-diaminopimeloyl-D-alanyl-D-alanine. Undecaprenyl-diphospho-N-acetylmuramoyl-L-alanyl-D-glutamyl-meso-2,6-diaminopimeloyl-D-alanyl-D-alanine + UDP-N-acetyl-alpha-D-glucosamine <=> Undecaprenyl-diphospho-N-acetylmuramoyl-(N-acetylglucosamine)-L-alanyl-D-glutamyl-meso-2,6-diaminopimeloyl-D-alanyl-D-alanine + UDP (R05032, EC 2.4.1.227). Catalysed by UDP-N-acetylglucosamine--N-acetylmuramyl-(pentapeptide) pyrophosphoryl-undecaprenol N-acetylglucosamine transferase: murG (Q3V37_15925).
* Sucrose <=> D-Glucose + D-Fructose. Sucrose + H2O <=> D-Fructose + D-Glucose (R00801, EC 3.2.1.20). Catalysed by alpha-glucosidase: Q3V37_03110, Q3V37_03135, Q3V37_05870, Q3V37_12670.
* D-Glucose + ADP-glucose <=> alpha,alpha-Trehalose. ADP-glucose + D-Glucose <=> alpha,alpha-Trehalose + ADP (R08946, EC 2.4.1.245). Catalysed by trehalose synthase: Q3V37_27655.

Name of this pathway: Metabolic pathways - Micromonospora profundi
KEGG pathway mprn01100
